Amino sugar and nucleotide sugar metabolism in Stackebrandtia nassauensis (strain DSM 44728 / NRRL B-16338 / NBRC 102104 / LLR-40K-21)
Subsystem of Path2Models BMID000000141084, a genome-scale metabolic model of Stackebrandtia nassauensis (strain DSM 44728 / NRRL B-16338 / NBRC 102104 / LLR-40K-21). It holds 32 reactions and 57 genes.
The model assigns no subsystems; reactions are grouped by the KEGG pathway of their KEGG reaction, so a group may be only a fragment of its pathway. Arrows are two-way because the pipeline did not curate directions.

1. UDP-glucose 4-epimerase, EC 5.1.3.2
   UDP-D-glucose(2-) <-> UDP-alpha-D-galactose  (intracellular)
   Genes: Snas_0893 or Snas_0958 or Snas_2923 or Snas_4464 or Snas_5766 or MetaCyc_GHHC_904_MONOMER or MetaCyc_GHHC_4496_MONOMER
   KEGG R00291

2. UDP-glucose:alpha-D-galactose-1-phosphate uridylyltransferase, EC 2.7.7.12
   alpha-D-galactose 1-phosphate(2-) + UDP-D-glucose(2-) <-> alpha-D-glucose 1-phosphate(2-) + UDP-alpha-D-galactose  (intracellular)
   Genes: Snas_0894 or MetaCyc_GHHC_905_MONOMER
   KEGG R00955

3. UTP:alpha-D-glucose-1-phosphate uridylyltransferase, EC 2.7.7.9
   H(+) + diphosphate(3-) + UDP-D-glucose(2-) <-> H(+) + UTP (3-) + alpha-D-glucose 1-phosphate(2-)  (intracellular)
   Genes: Snas_6321
   KEGG R00289

4. CTP:alpha-D-glucose-1-phosphate cytidylyltransferase, EC 2.7.7.33
   H(+) + diphosphate(3-) + CDP-D-glucose(2-) <-> H(+) + CTP(3-) + alpha-D-glucose 1-phosphate(2-)  (intracellular)
   KEGG R00956

5. alpha-D-Glucose 1-phosphate 1,6-phosphomutase, EC 5.4.2.10, 5.4.2.2, 5.4.2.5, 5.4.2.6, 5.4.2.8
   alpha-D-glucose 6-phosphate(2-) <-> alpha-D-glucose 1-phosphate(2-)  (intracellular)
   Genes: MetaCyc_GHHC_784_MONOMER
   KEGG R00959

6. UTP:N-acetyl-alpha-D-glucosamine-1-phosphate uridylyltransferase, EC 2.7.7.23
   H(+) + diphosphate(3-) + UDP-N-acetyl-alpha-D-glucosamine(2-) <-> H(+) + UTP (3-) + N-acetyl-alpha-D-glucosamine 1-phosphate(2-)  (intracellular)
   Genes: Snas_1289 or MetaCyc_GHHC_1303_MONOMER
   KEGG R00416

7. Acetyl-CoA:D-glucosamine-1-phosphate N-acetyltransferase, EC 2.3.1.157
   H(+) + CoA + N-acetyl-alpha-D-glucosamine 1-phosphate(2-) <-> acetyl-CoA(4-) + alpha-D-glucosamine 1-phosphate(1-)  (intracellular)
   Genes: Snas_1289 or MetaCyc_GHHC_1303_MONOMER
   KEGG R05332

8. acetyl-CoA:D-glucosamine-6-phosphate N-acetyltransferase, EC 2.3.1.4
   H(+) + CoA + N-acetyl-D-glucosamine 6-phosphate <-> acetyl-CoA(4-) + 2-ammonio-2-deoxy-D-glucopyranose 6-phosphate(1-)  (intracellular)
   Genes: Snas_6209
   KEGG R02058

9. L-glutamine:D-fructose-6-phosphate isomerase (deaminating), EC 2.6.1.16
   L-glutamine zwitterion + beta-D-fructofuranose 6-phosphate(2-) <-> 2-ammonio-2-deoxy-D-glucopyranose 6-phosphate(1-) + L-glutamate  (intracellular)
   Genes: Snas_1013 or Snas_5182 or Snas_0479 or Snas_2614 or MetaCyc_GHHC_1025_MONOMER or MetaCyc_GHHC_5217_MONOMER
   KEGG R00768

10. N-Acetyl-D-glucosamine-6-phosphate amidohydrolase, EC 3.5.1.25
   H2O + N-acetyl-D-glucosamine 6-phosphate <-> acetate + 2-ammonio-2-deoxy-D-glucopyranose 6-phosphate(1-)  (intracellular)
   Genes: Snas_6209 or MetaCyc_GHHC_6258_MONOMER
   KEGG R02059

11. D-Glucosamine 1-phosphate 1,6-phosphomutase, EC 5.4.2.10, 5.4.2.2
   alpha-D-glucosamine 1-phosphate(1-) <-> 2-ammonio-2-deoxy-D-glucopyranose 6-phosphate(1-)  (intracellular)
   Genes: Snas_0924 or MetaCyc_GHHC_935_MONOMER
   KEGG R02060

12. D-glucosamine-6-phosphate aminohydrolase (ketol isomerizing), EC 3.5.99.6
   H2O + 2-ammonio-2-deoxy-D-glucopyranose 6-phosphate(1-) <-> NH4(+) + beta-D-fructofuranose 6-phosphate(2-)  (intracellular)
   Genes: Snas_0479 or Snas_2614 or Snas_1013 or Snas_5182
   KEGG R00765

13. alpha-D-Glucose 6-phosphate ketol-isomerase, EC 5.3.1.9
   beta-D-fructofuranose 6-phosphate(2-) <-> alpha-D-glucose 6-phosphate(2-)  (intracellular)
   Genes: Snas_2420
   KEGG R02740

14. ATP:alpha-D-glucose 6-phosphotransferase, EC 2.7.1.1, 2.7.1.2
   H(+) + alpha-D-glucose 6-phosphate(2-) + ADP <-> ATP + alpha-D-glucose  (intracellular)
   Genes: Snas_4866 or Snas_6210
   KEGG R01786

15. Polyphosphate:D-glucose 6-phosphotransferase, EC 2.7.1.63
   an oligophosphate + alpha-D-glucose <-> an oligophosphate + alpha-D-glucose 6-phosphate(2-)  (intracellular)
   Genes: Snas_4866 or Snas_6210
   KEGG R02189

16. ATP:D-fructose 6-phosphotransferase, EC 2.7.1.1, 2.7.1.4
   H(+) + ADP + beta-D-fructofuranose 6-phosphate(2-) <-> beta-D-fructofuranose + ATP  (intracellular)
   Genes: Snas_1165 or Snas_3619
   KEGG R00760, R00867

17. D-mannose-6-phosphate aldose-ketose-isomerase, EC 5.3.1.8
   beta-D-fructofuranose 6-phosphate(2-) <-> D-mannopyranose 6-phosphate(2-)  (intracellular)
   Genes: Snas_6006 or MetaCyc_GHHC_6054_MONOMER
   KEGG R00772, R01819

18. D-mannose 6-phosphate 1,6-phosphomutase, EC 5.4.2.8
   alpha-D-mannose 1-phosphate(2-) <-> D-mannopyranose 6-phosphate(2-)  (intracellular)
   Genes: Snas_0773 or Snas_6010 or MetaCyc_GHHC_6058_MONOMER
   KEGG R01818

19. UTP:alpha-D-galactose-1-phosphate uridylyltransferase, EC 2.7.7.10
   H(+) + diphosphate(3-) + UDP-alpha-D-galactose <-> H(+) + UTP (3-) + alpha-D-galactose 1-phosphate(2-)  (intracellular)
   Genes: Snas_0894
   KEGG R00502

20. ATP:D-galactose 1-phosphotransferase, EC 2.7.1.6
   H(+) + alpha-D-galactose 1-phosphate(2-) + ADP <-> ATP + D-galactopyranose  (intracellular)
   Genes: Snas_0892
   KEGG R01092

21. Phosphoenolpyruvate:UDP-N-acetyl-D-glucosamine 1-carboxyvinyl-transferase, EC 2.5.1.7
   UDP-N-acetyl-alpha-D-glucosamine(2-) + phosphoenolpyruvate <-> UDP-N-acetyl-3-O-(1-carboxylatovinyl)-alpha-D-glucosamine + phosphate  (intracellular)
   Genes: Snas_3182 or Snas_4149 or MetaCyc_GHHC_4177_MONOMER
   KEGG R00660

22. UDP-N-acetylmuramate:NADP+ oxidoreductase, EC 1.1.1.158
   H(+) + NADH(2-) + UDP-N-acetyl-3-O-(1-carboxylatovinyl)-alpha-D-glucosamine <-> UDP-N-acetyl-alpha-D-muramate + NAD(+)  (intracellular)
   Genes: Snas_5639
   KEGG R03191

23. UDP-glucose:NAD+ 6-oxidoreductase, EC 1.1.1.22
   H2O + UDP-D-glucose(2-) + 2 NAD(+) <-> 3 H(+) + 2 NADH(2-) + UDP-alpha-D-glucuronate(3-)  (intracellular)
   Genes: Snas_5678 or MetaCyc_GHHC_5720_MONOMER
   KEGG R00286

24. UDP-N-acetylmuramate:NADP+ oxidoreductase, EC 1.1.1.158
   H(+) + UDP-N-acetyl-3-O-(1-carboxylatovinyl)-alpha-D-glucosamine + NADPH <-> NADP(+) + UDP-N-acetyl-alpha-D-muramate  (intracellular)
   Genes: Snas_5639 or MetaCyc_GHHC_5681_MONOMER
   KEGG R03192

25. N-acetylmuramate 6-phosphate hydro-lyase (N-acetyl-D-glucosamine 6-phosphate forming), EC 4.2.1.126
   (R)-lactate + N-acetyl-D-glucosamine 6-phosphate <-> N-acetyl-beta-muramate 6-phosphate + H2O  (intracellular)
   Genes: Snas_6061
   KEGG R08555

26. CDP-3,6-dideoxy-D-glucose 2-epimerase, EC 5.1.3.10
   CDP-3,6-dideoxy-D-mannose(2-) <-> CDP-3,6-dideoxy-D-glucose(2-)  (intracellular)
   Genes: Snas_0259
   KEGG R04266

27. chitobiose N-acetylglucosaminohydrolase, EC 3.2.1.52
   N,N'-diacetylchitobiose + H2O <-> 2 N-acetyl-D-glucosamine  (intracellular)
   Genes: Snas_0390 or Snas_1364 or Snas_1931 or Snas_5877 or MetaCyc_GHHC_1378_MONOMER or MetaCyc_GHHC_2473_MONOMER or MetaCyc_GHHC_5920_MONOMER
   KEGG R00022, R06141

28. D-Mannitol:NAD+ 2-oxidoreductase, EC 3.2.1.14
   H2O + chitin <-> N-acetyl-D-glucosamine + chitin  (intracellular)
   Genes: Snas_4160 or Snas_4306 or Snas_4397 or Snas_6397
   KEGG R01206, R06081

29. [1,4-(N-Acetyl-beta-D-glucosaminyl)]n glycanohydrolase, EC 3.2.1.14
   H2O + chitin <-> N-acetyl-D-glucosaminide + chitin  (intracellular)
   Genes: Snas_4160 or Snas_4306 or Snas_4397 or Snas_6397
   KEGG R02334, R06082

30. GTP:alpha-D-mannose-1-phosphate guanylyltransferase, EC 2.7.7.13
   H(+) + GTP + alpha-D-mannose 1-phosphate(2-) <-> diphosphate(3-) + GDP-alpha-D-mannose  (intracellular)
   Genes: Snas_6015 or MetaCyc_GHHC_6063_MONOMER
   KEGG R00885

31. GDP:D-mannose-1-phosphate guanylyltransferase, EC 2.7.7.22
   H(+) + GDP-alpha-D-mannose + phosphate <-> H(+) + GDP(2-) + alpha-D-mannose 1-phosphate(2-)  (intracellular)
   Genes: Snas_6015
   KEGG R00883

32. alpha-L-arabinan arabinofuranohydrolase, EC 3.2.1.55
   H2O + Arabinan <-> L-arabinopyranose + Arabinan  (intracellular)
   Genes: Snas_0202
   KEGG R01762

Genes: Snas_2420, Snas_4866, Snas_6210, Snas_6321, Snas_5678, MetaCyc_GHHC_5720_MONOMER, Snas_1165, Snas_3619, Snas_6006, MetaCyc_GHHC_6054_MONOMER, Snas_0773, Snas_6010, MetaCyc_GHHC_6058_MONOMER, Snas_6015, MetaCyc_GHHC_6063_MONOMER, Snas_0893, Snas_0958, Snas_2923, Snas_4464, Snas_5766, MetaCyc_GHHC_904_MONOMER, MetaCyc_GHHC_4496_MONOMER, Snas_0894, MetaCyc_GHHC_905_MONOMER, Snas_0892, Snas_1013, Snas_5182, Snas_0479, Snas_2614, MetaCyc_GHHC_1025_MONOMER, MetaCyc_GHHC_5217_MONOMER, Snas_1289, MetaCyc_GHHC_1303_MONOMER, Snas_6209, MetaCyc_GHHC_6258_MONOMER, Snas_0924, MetaCyc_GHHC_935_MONOMER, Snas_3182, Snas_4149, MetaCyc_GHHC_4177_MONOMER, Snas_5639, MetaCyc_GHHC_5681_MONOMER, Snas_6061, Snas_0259, Snas_0390, Snas_1364, Snas_1931, Snas_5877, MetaCyc_GHHC_1378_MONOMER, MetaCyc_GHHC_2473_MONOMER, MetaCyc_GHHC_5920_MONOMER, Snas_4160, Snas_4306, Snas_4397, Snas_6397, Snas_0202, MetaCyc_GHHC_784_MONOMER